One subsystem of Dehalobacter restrictus SAD (LMSE/Dehalobacter_modelling), a genome-scale metabolic model of Dehalobacter restrictus: 3 reactions.
The model file names no subsystems; reactions are grouped by the subsystem or pathway that their identifiers have in BiGG, VMH, KEGG or MetaCyc, so a group may be only a fragment of its pathway.

1. ATPshikimate 3-phosphotransferase, EC 2.7.1.71
   ATP + Shikimate <-> ADP + H+ + 3-phosphoshikimate  (cytosol)

2. Chorismate pyruvate-lyase (amino-accepting), EC 4.1.3.27
   Chorismate + NH3 -> Anthranilate + H2O + H+ + Pyruvate  (cytosol) Closed in the default model.

3. L-Aspartate:2-oxoglutarate aminotransferase, EC 2.6.1.57, 2.6.1.78
   Pretyrosine + Oxaloacetate <-> L-Aspartate + Prephenate  (cytosol)

Subsystem: Phenylalanine, tyrosine and tryptophan biosynthesis